A KEGG organism pathway
Organism: Wolffia australiana (Eukaryotes > Plants > Monocots > Alismatales)
Projected from a reference pathway through KEGG orthologs, so not all of it need apply to this organism.
Only part of this genome's gene assignments is listed here.

## Reaction sequence 1 (genes listed for only part of it)
Step 1: Oxaloacetate + Acetyl-CoA => Citrate. Reaction R00351.
Step 2: Citrate => Isocitrate. Citrate <=> cis-Aconitate + H2O (R01325, EC 4.2.1.3). Catalysed by aconitate hydratase: LOC144704158 (144704158), LOC144707189 (144707189), LOC144714855 (144714855). Then: Isocitrate <=> cis-Aconitate + H2O (R01900, EC 4.2.1.3). Catalysed by aconitate hydratase: LOC144704158, LOC144707189, LOC144714855. Alternatively: Citrate <=> Isocitrate (R01324, EC 4.2.1.3). Catalysed by aconitate hydratase: LOC144704158, LOC144707189, LOC144714855.
Step 3: Isocitrate => 2-Oxoglutarate. Isocitrate + NADP+ <=> Oxalosuccinate + NADPH + H+ (R01899, EC 1.1.1.42). Catalysed by isocitrate dehydrogenase: LOC144700652 (144700652), LOC144709215 (144709215). Then: Oxalosuccinate <=> 2-Oxoglutarate + CO2 (R00268, EC 1.1.1.42). Catalysed by isocitrate dehydrogenase: LOC144700652, LOC144709215. Alternatively: Isocitrate + NADP+ <=> 2-Oxoglutarate + CO2 + NADPH + H+ (R00267, EC 1.1.1.42). Catalysed by isocitrate dehydrogenase: LOC144700652, LOC144709215. Alternatively: Isocitrate + NAD+ <=> 2-Oxoglutarate + CO2 + NADH + H+ (R00709, EC 1.1.1.41). Catalysed by isocitrate dehydrogenase (NAD+): LOC144710822 (144710822), IDH-V (144714334).

## Reaction sequence 2 (genes listed for only part of it)
Step 1: L-Aspartate => 4-Phospho-L-aspartate. ATP + L-Aspartate <=> ADP + 4-Phospho-L-aspartate (R00480, EC 2.7.2.4). Catalysed by bifunctional aspartokinase / homoserine dehydrogenase 1: LOC144703465 (144703465).
Step 2: 4-Phospho-L-aspartate => L-Aspartate 4-semialdehyde. Reaction R02291.
Step 3: L-Aspartate 4-semialdehyde => L-Homoserine. L-Homoserine + NAD+ <=> L-Aspartate 4-semialdehyde + NADH + H+ (R01773, EC 1.1.1.3). Catalysed by bifunctional aspartokinase / homoserine dehydrogenase 1: LOC144703465. Alternatively: L-Homoserine + NADP+ <=> L-Aspartate 4-semialdehyde + NADPH + H+ (R01775, EC 1.1.1.3). Catalysed by bifunctional aspartokinase / homoserine dehydrogenase 1: LOC144703465.
Step 4: L-Homoserine => O-Succinyl-L-homoserine. Reaction R01777.
Step 5: O-Succinyl-L-homoserine => L-Cystathionine. Reaction R03260.
Step 6: From the product of step 3: L-Homoserine => O-Phospho-L-homoserine. Reaction R01771.
Step 7: O-Phospho-L-homoserine => L-Cystathionine. Reaction R13363.
Step 8: L-Cystathionine => L-Homocysteine. L-Cystathionine + H2O <=> L-Homocysteine + Ammonia + Pyruvate (R01286, EC 4.4.1.13). Catalysed by cysteine-S-conjugate beta-lyase: CBL (144705109).
Step 9: L-Homocysteine => L-Methionine. 5-Methyltetrahydropteroyltri-L-glutamate + L-Homocysteine <=> Tetrahydropteroyltri-L-glutamate + L-Methionine (R04405, EC 2.1.1.14). Catalysed by 5-methyltetrahydropteroyltriglutamate--homocysteine methyltransferase: LOC144707209 (144707209), LOC144711633 (144711633), LOC144711877 (144711877).

## Further reactions
- (2S,4S)-4-Hydroxy-2,3,4,5-tetrahydrodipicolinate => 2,3,4,5-Tetrahydrodipicolinate. 2,3,4,5-Tetrahydrodipicolinate + NAD+ + H2O <=> (2S,4S)-4-Hydroxy-2,3,4,5-tetrahydrodipicolinate + NADH + H+ (R04198, EC 1.17.1.8). Catalysed by 4-hydroxy-tetrahydrodipicolinate reductase: LOC144706705 (144706705).
- (2S,4S)-4-Hydroxy-2,3,4,5-tetrahydrodipicolinate => 2,3,4,5-Tetrahydrodipicolinate. 2,3,4,5-Tetrahydrodipicolinate + NADP+ + H2O <=> (2S,4S)-4-Hydroxy-2,3,4,5-tetrahydrodipicolinate + NADPH + H+ (R04199, EC 1.17.1.8). Catalysed by 4-hydroxy-tetrahydrodipicolinate reductase: LOC144706705.
- L-Citrulline + L-Aspartate => N-(L-Arginino)succinate. ATP + L-Citrulline + L-Aspartate <=> AMP + Diphosphate + N-(L-Arginino)succinate (R01954, EC 6.3.4.5). Catalysed by argininosuccinate synthase: LOC144716250 (144716250).
- 2-Dehydro-3-deoxy-D-arabino-heptonate 7-phosphate => 3-Dehydroquinate. 2-Dehydro-3-deoxy-D-arabino-heptonate 7-phosphate <=> 3-Dehydroquinate + Orthophosphate (R03083, EC 4.2.3.4). Catalysed by 3-dehydroquinate synthase: LOC144715331 (144715331).
- Glycerone phosphate <=> D-Glyceraldehyde 3-phosphate. D-Glyceraldehyde 3-phosphate <=> Glycerone phosphate (R01015, EC 5.3.1.1). Catalysed by triosephosphate isomerase (TIM): TPI (144706396), LOC144706397 (144706397).
- D-Glyceraldehyde 3-phosphate <=> 3-Phospho-D-glyceroyl phosphate. D-Glyceraldehyde 3-phosphate + Orthophosphate + NAD+ <=> 3-Phospho-D-glyceroyl phosphate + NADH + H+ (R01061, EC 1.2.1.12). Catalysed by glyceraldehyde 3-phosphate dehydrogenase (phosphorylating): LOC144704724 (144704724), LOC144716354 (144716354).
- Phosphoenolpyruvate => Pyruvate. ATP + Pyruvate <=> ADP + Phosphoenolpyruvate (R00200, EC 2.7.1.40). Catalysed by pyruvate kinase: PKP-BETA1 (144701182), LOC144705309 (144705309), LOC144705369 (144705369), PKP-ALPHA (144706385), LOC144708416 (144708416), LOC144710381 (144710381), LOC144710924 (144710924), LOC144717121 (144717121).
- L-Threonine => 2-Oxobutanoate. L-Threonine <=> 2-Oxobutanoate + Ammonia (R00996, EC 4.3.1.19). Catalysed by threonine dehydratase: OMR1 (144708072).
- L-Methionine => S-Adenosyl-L-methionine. Orthophosphate + Diphosphate + S-Adenosyl-L-methionine <=> ATP + L-Methionine + H2O (R00177, EC 2.5.1.6). Catalysed by S-adenosylmethionine synthetase: LOC144706513 (144706513), LOC144713021 (144713021).
- D-Fructose 1,6-bisphosphate <=> D-Glyceraldehyde 3-phosphate. D-Fructose 1,6-bisphosphate <=> Glycerone phosphate + D-Glyceraldehyde 3-phosphate (R01068, EC 4.1.2.13). Catalysed by fructose-bisphosphate aldolase, class I: LOC144706387 (144706387), LOC144711478 (144711478), LOC144711752 (144711752), LOC144715277 (144715277).
- Phenylpyruvate => L-Phenylalanine. L-Phenylalanine + 2-Oxoglutarate <=> Phenylpyruvate + L-Glutamate (R00694, EC 2.6.1.1, 2.6.1.9). Catalysed by histidinol-phosphate aminotransferase: LOC144713131 (144713131); aspartate aminotransferase, mitochondrial: ASP1 (144702997).
- 3-(4-Hydroxyphenyl)pyruvate => L-Tyrosine. L-Tyrosine + 2-Oxoglutarate <=> 3-(4-Hydroxyphenyl)pyruvate + L-Glutamate (R00734, EC 2.6.1.1, 2.6.1.9). Catalysed by histidinol-phosphate aminotransferase: LOC144713131; aspartate aminotransferase, mitochondrial: ASP1.
- D-Ribose 5-phosphate => 5-Phospho-alpha-D-ribose 1-diphosphate. ATP + D-Ribose 5-phosphate <=> AMP + 5-Phospho-alpha-D-ribose 1-diphosphate (R01049, EC 2.7.6.1). Catalysed by ribose-phosphate pyrophosphokinase: LOC144708446 (144708446), LOC144710453 (144710453).
- N-(5'-Phospho-D-1'-ribulosylformimino)-5-amino-1-(5''-phospho-D-ribosyl)-4-imidazolecarboxamide => D-erythro-1-(Imidazol-4-yl)glycerol 3-phosphate. N-(5'-Phospho-D-1'-ribulosylformimino)-5-amino-1-(5''-phospho-D-ribosyl)-4-imidazolecarboxamide + L-Glutamine <=> D-erythro-1-(Imidazol-4-yl)glycerol 3-phosphate + 1-(5'-Phosphoribosyl)-5-amino-4-imidazolecarboxamide + L-Glutamate (R04558, EC 4.3.2.10). Catalysed by imidazole glycerol-phosphate synthase: AT-HF (144711116).
- 3-(Imidazol-4-yl)-2-oxopropyl phosphate => L-Histidinol phosphate. L-Histidinol phosphate + 2-Oxoglutarate <=> 3-(Imidazol-4-yl)-2-oxopropyl phosphate + L-Glutamate (R03243, EC 2.6.1.9). Catalysed by histidinol-phosphate aminotransferase: LOC144713131.
- L-Aspartate <=> Oxaloacetate. L-Aspartate + 2-Oxoglutarate <=> Oxaloacetate + L-Glutamate (R00355, EC 2.6.1.1). Catalysed by aspartate aminotransferase, mitochondrial: ASP1.
- L-Aspartate => L-Asparagine. ATP + L-Aspartate + L-Glutamine + H2O <=> AMP + Diphosphate + L-Asparagine + L-Glutamate (R00578, EC 6.3.5.4). Catalysed by asparagine synthase (glutamine-hydrolysing): LOC144701775 (144701775), LOC144706192 (144706192), LOC144706226 (144706226).
- L-Serine => Pyruvate. L-Serine <=> Pyruvate + Ammonia (R00220, EC 4.3.1.19). Catalysed by threonine dehydratase: OMR1.
- O-Acetyl-L-serine => S-Sulfo-L-cysteine. O-Acetyl-L-serine + Thiosulfate <=> S-Sulfo-L-cysteine + Acetate (R03132, EC 2.5.1.144). Catalysed by S-sulfo-L-cysteine synthase (O-acetyl-L-serine-dependent): LOC144714473 (144714473).

Name of this pathway: Biosynthesis of amino acids - Wolffia australiana
KEGG pathway wau01230
Class: Pathway map

## Modules complete in this genome
- Citrate cycle, first carbon oxidation, oxaloacetate => 2-oxoglutarate (M00010)
- PRPP biosynthesis, ribose-5P => PRPP (M00005)
- Isoleucine biosynthesis, threonine => 2-oxobutanoate => isoleucine (M00570)
